Purine Nucleotides De Novo Biosynthesis (SMP0436369)

Organism: Escherichia coli str. K-12 substr. MG1655
Category: Metabolite Pathway / Metabolic

Description
The biosynthesis of purine nucleotides is a complex process that begins with a phosphoribosyl pyrophosphate. This compound interacts with water and L-glutamine through a amidophosphoribosyl transferase resulting in a pyrophosphate, L-glutamic acid and a 5-phosphoribosylamine. The latter compound proceeds to interact with a glycine through an ATP driven phosphoribosylamine-glycine ligase resulting in the addition of glycine to the compound. This reaction releases an ADP, a phosphate, a hydrogen ion and a N1-(5-phospho-β-D-ribosyl)glycinamide. The latter compound interacts with formic acid, through an ATP driven phosphoribosylglycinamide formyltransferase 2 resulting in a phosphate, an ADP, a hydrogen ion and a 5-phosphoribosyl-N-formylglycinamide. The latter compound interacts with L-glutamine, and water through an ATP-driven phosphoribosylformylglycinamide synthetase resulting in a release of a phosphate, an ADP, a hydrogen ion, a L-glutamic acid and a 2-(formamido)-N1-(5-phospho-D-ribosyl)acetamidine. The latter compound interacts with an ATP driven phosphoribosylformylglycinamide cyclo-ligase resulting in a release of ADP, a phosphate, a hydrogen ion and a 5-aminoimidazole ribonucleotide. The latter compound interacts with a hydrogen carbonate through an ATP driven N5-carboxyaminoimidazole ribonucleotide synthetase resulting in a release of a phosphate, an ADP, a hydrogen ion and a N5-carboxyaminoimidazole ribonucleotide.The latter compound then interacts with a N5-carboxyaminoimidazole ribonucleotide mutase resulting in a 5-amino-1-(5-phospho-D-ribosyl)imidazole-4-carboxylate. This compound interacts with an L-aspartic acid through an ATP driven phosphoribosylaminoimidazole-succinocarboxamide synthase resulting in a phosphate, an ADP, a hydrogen ion and a SAICAR. SAICAR interacts with an adenylosuccinate lyase resulting in a fumaric acid and an AICAR. AICAR interacts with a formyltetrahydrofolate through a AICAR transformylase / IMP cyclohydrolase resulting in a release of a tetrahydropterol mono-l-glutamate and a FAICAR. The latter compound, FAICAR, interacts in a reversible reaction through a AICAR transformylase / IMP cyclohydrolase resulting in a release of water and Inosinic acid. Inosinic acid can be metabolized to produce dGTP and dATP three different methods each. dGTP: Inosinic acid, water and NAD are processed by IMP dehydrogenase resulting in a release of NADH, a hydrogen ion and Xanthylic acid. Xanthylic acid interacts with L-glutamine, and water through an ATP driven GMP synthetase resulting in pyrophosphate, AMP, L-glutamic acid, a hydrogen ion and Guanosine monophosphate. The latter compound is the phosphorylated by reacting with an ATP driven guanylate kinase resulting in a release of ADP and a Gaunosine diphosphate. Guanosine diphosphate can be metabolized in three different ways: 1.-Guanosine diphosphate is phosphorylated by an ATP-driven nucleoside diphosphate kinase resulting in an ADP and a Guanosine triphosphate. This compound interacts with a reduced flavodoxin protein through a ribonucleoside-triphosphate reductase resulting in a oxidized flavodoxin a water moleculer and a dGTP 2.-Guanosine diphosphate interacts with a reduced NrdH glutaredoxin-like proteins through a ribonucleoside-diphosphate reductase 2 resulting in the release of an oxidized NrdH glutaredoxin-like protein, a water molecule and a dGDP. The dGDP is then phosphorylated by interacting with an ATP-driven nucleoside diphosphate kinase resulting in an ADP and dGTP. 3.-Guanosine diphosphate interacts with a reduced thioredoxin ribonucleoside diphosphate reductase 1 resulting in a release of a water molecule, an oxidized thioredoxin and a dGDP. The dGDP is then phosphorylated by interacting with an ATP-driven nucleoside diphosphate kinase resulting in an ADP and dGTP. dATP: Inosinic acid interacts with L-aspartic acid through an GTP driven adenylosuccinate synthase results in the release of GDP, a hydrogen ion, a phosphate and N(6)-(1,2-dicarboxyethyl)AMP. The latter compound is then cleaved by a adenylosuccinate lyase resulting in a fumaric acid and an Adenosine monophosphate. This compound is then phosphorylated by an adenylate kinase resulting in the release of ATP and an adenosine diphosphate. Adenosine diphosphate can be metabolized in three different ways: 1.-Adenosine diphosphate is involved in a reversible reaction by interacting with a hydrogen ion and a phosphate through a ATP synthase / thiamin triphosphate synthase resulting in a hydrogen ion, a water molecule and an Adenosine triphosphate. The adenosine triphosphate interacts with a reduced flavodoxin through a ribonucleoside-triphosphate reductase resulting in an oxidized flavodoxin, a water molecule and a dATP 2.- Adenosine diphosphate interacts with an reduced thioredoxin through a ribonucleoside diphosphate reductase 1 resulting in a release of a water molecule, a oxidized thioredoxin and a dADP. The dADP is then phosphorylated by a nucleoside diphosphate kinase resulting in the release of ADP and a dATP 3.- Adenosine diphosphate interacts with an reduced NrdH glutaredoxin-like protein through a ribonucleoside diphosphate reductase 2 resulting in a release of a water molecule, a oxidized glutaredoxin-like protein and a dADP. The dADP is then phosphorylated by a nucleoside diphosphate kinase resulting in the release of ADP and a dATP

References
PMID 6277938, PMID 3040734, PMID 7037784, PMID 2687276, PMID 2182115